The Consensus Genome-Scale Metabolic Model of Yeast (hongzhonglu/digital_cell_course): Glycine, serine and threonine metabolism
Organism: Saccharomyces cerevisiae S288C
24 reactions and 20 genes.

- ATP + L-aspartate → 4-phospho-L-aspartate + ADP in the cytoplasm. aspartate kinase (EC 2.7.2.4), encoded by HOM3 [YER052C]. PMID 9315655.
- 4-phospho-L-aspartate + H+ + NADPH → L-aspartate 4-semialdehyde + NADP(+) + phosphate in the cytoplasm. aspartate-semialdehyde dehydrogenase (EC 1.2.1.11), encoded by HOM2 [YDR158W]. PMID 2570346.
- H+ + L-aspartate 4-semialdehyde + NADH → L-homoserine + NAD in the cytoplasm. homoserine dehydrogenase (NADH) (EC 1.1.1.3), encoded by HOM6 [YJR139C]. PMID 8500624, 11341914.
- ATP + L-homoserine → ADP + H+ + O-phospho-L-homoserine in the cytoplasm. homoserine kinase (EC 2.7.1.39), encoded by THR1 [YHR025W]. PMID 8973190.
- H2O + O-phospho-L-homoserine → L-threonine + phosphate in the cytoplasm. threonine synthase (EC 4.2.3.1), encoded by THR4 [YCR053W]. PMID 8082795.
- L-threonine → 2-oxobutanoate + ammonium in the cytoplasm. L-threonine deaminase (EC 4.3.1.17, 4.3.1.19), encoded by CHA1 [YCL064C]. PMID 1628804.
- H+ + L-aspartate 4-semialdehyde + NADPH → L-homoserine + NADP(+) in the cytoplasm. homoserine dehydrogenase (NADP) (EC 1.1.1.3), encoded by HOM6 [YJR139C]. PMID 8500624.
- L-allothreonine + NADP(+) ⇌ H+ + L-2-amino-3-oxobutanoate + NADPH in the cytoplasm. L-allo-threonine dehydrogenase (EC 1.1.1.381), encoded by ORA1 [YMR226C]. PMID 12535615.
- CoA + L-2-amino-3-oxobutanoate → acetyl-CoA + L-glycine in the cytoplasm. glycine C-acetyltransferase, no gene assigned. PMID 3086094.
- L-serine + THF ⇌ 5,10-methylenetetrahydrofolate + H2O + L-glycine in the cytoplasm. glycine hydroxymethyltransferase (EC 2.1.2.1), encoded by SHM2 [YLR058C]. PMID 8852837. alternative MetaNetX ID MNXR124474 (PR #220)
- H+ + L-2-amino-3-oxobutanoate → aminoacetone + CO2 in the cytoplasm. L-2-amino-3-oxobutanoate decarboxylation (spontaneous), no gene assigned.
- aminoacetone + H2O + oxygen → ammonium + hydrogen peroxide + methylglyoxal in the cytoplasm. Aminoacetone:oxygen oxidoreductase(deaminating)(flavin-containing), no gene assigned. PMID 3086094.
- L-serine + NADP(+) → H+ + L-alpha-formylglycine + NADPH in the cytoplasm. L-serine dehydrogenase (EC 1.1.1.381), encoded by ORA1 [YMR226C]. PMID 12535615.
- L-serine + THF ⇌ 5,10-methylenetetrahydrofolate + H2O + L-glycine in the mitochondrion. glycine hydroxymethyltransferase (EC 2.1.2.1), encoded by SHM1 [YBR263W]. PMID 22672422, 8852837. alternative MetaNetX ID MNXR124474 (PR #220)
- L-glycine + NAD + THF → 5,10-methylenetetrahydrofolate + ammonium + CO2 + NADH in the mitochondrion. glycine cleavage system (EC 1.4.4.2, 1.8.1.4, 2.1.2.10), encoded by GCV3 [YAL044C] and GCV1 [YDR019C] and LPD1 [YFL018C] and GCV2 [YMR189W].
- dihydrolipoamide + NAD → H+ + lipoamide + NADH in the mitochondrion. glycine-cleavage complex (lipoamide) (EC 1.2.4.2, 1.4.4.2, 1.8.1.4, 2.1.2.10, 2.3.1.61), encoded by (GCV3 [YAL044C] and GCV1 [YDR019C] and LPD1 [YFL018C] and GCV2 [YMR189W]) or (KGD2 [YDR148C] and LPD1 [YFL018C] and KGD1 [YIL125W]).
- 3-phosphonato-D-glycerate(3-) + NAD → 3-phospho-hydroxypyruvate + H+ + NADH in the cytoplasm. phosphoglycerate dehydrogenase (EC 1.1.1.399, 1.1.1.95), encoded by SER3 [YER081W] or SER33 [YIL074C]. PMID 12525494.
- 3-phospho-hydroxypyruvate + L-glutamate → 2-oxoglutarate + 3-phospho-serine in the cytoplasm. phosphoserine transaminase (EC 2.6.1.52), encoded by SER1 [YOR184W]. PMID 8017107.
- NAD + 2-hydroxyglutarate ⇌ 2-oxoglutarate + H+ + NADH in the cytoplasm. phosphoglycerate dehydrogenase (EC 1.1.1.95), encoded by SER33 [YIL074C] or SER3 [YER081W]. metabolites observed in metabolomics data (PR #156)
- 3-phospho-serine + H2O → L-serine + phosphate in the cytoplasm. phosphoserine phosphatase (L-serine) (EC 3.1.3.3), encoded by SER2 [YGR208W]. PMID 1326413.
- L-homocysteine + L-serine → H2O + L-cystathionine in the cytoplasm. cystathionine beta-synthase (EC 4.2.1.22), encoded by CYS4 [YGR155W]. PMID 10766767.
- L-serine → ammonium + pyruvate in the cytoplasm. L-serine deaminase (EC 4.3.1.17, 4.3.1.19), encoded by CHA1 [YCL064C]. PMID 2194168.
- H2O + O-phospho-L-threonine → L-threonine + phosphate in the cytoplasm. acid phosphatase / phosphotransferase (EC 3.1.3.-), no gene assigned. added after the Biolog update (PR #149); rhea:30579;O-phospho-L-threonine_P Source
- H2O + O-phosphonatooxy-D-serine(2-) ⇌ phosphate + D-Serine in the cytoplasm. D-O-Phosphoserine phosphohydrolase (EC 3.1.3.3), no gene assigned. added after the Biolog update (PR #149); rhea:24873;O-phosphonatooxy-D-serine(2-)_P Source